ethanol degradation II in Enterococcus faecalis
Subsystem of KB1 (AGStecher/OMM12-Resource), a genome-scale metabolic model of Enterococcus faecalis. It holds 43 reactions and 5 genes.

1. 2,5-dioxopentanoate:NADP+ 5-oxidoreductase, EC 1.2.1.3, 1.1.1.70
   H2O + NADP + 2,5-Dioxopentanoate ⇌ 2 H+ + 2-Oxoglutarate + NADPH  (cytosol)
   Genes: QQR11082_1 or QQR12626_1

2. Ethanol:NAD+ oxidoreductase, EC 1.1.1.1
   NAD + Ethanol ⇌ H+ + NADH + Acetaldehyde  (cytosol)
   Genes: QQR11613_1

3. Acetaldehyde:NAD+ oxidoreductase, EC 1.2.1.5
   H2O + NAD + Acetaldehyde → 2 H+ + NADH + Acetate  (cytosol)
   Genes: QQR11082_1 or QQR12626_1

4. Acetate:CoA ligase (AMP-forming), EC 6.2.1.1
   ATP + CoA + Acetate → PPi + H+ + AMP + Acetyl-CoA  (cytosol)

5. ATP:acetate adenylyltransferase, EC 6.2.1.1
   ATP + Acetate → PPi + Acetyl adenylate  (cytosol)

6. acetyl adenylate:CoA acetyltransferase, EC 6.2.1.1
   CoA + Acetyl adenylate → H+ + AMP + Acetyl-CoA  (cytosol)

7. 3-aminopropanal:NAD+ oxidoreductase, EC 1.2.1.5
   2 H+ + NADH + beta-Alanine ⇌ H2O + NAD + 3-Aminopropanal  (cytosol)
   Genes: QQR11082_1 or QQR12626_1

8. Glycerol:NAD+ oxidoreductase, EC 1.1.1.1
   NAD + Glycerol ⇌ H+ + NADH + D-Glyceraldehyde  (cytosol)
   Genes: QQR11613_1 or QQR13436_1 or QQR13508_1

9. D-Glyceraldehyde:NAD+ oxidoreductase, EC 1.2.1.3, 1.1.1.70
   H2O + NAD + D-Glyceraldehyde → 2 H+ + NADH + Glycerate  (cytosol)
   Genes: QQR11082_1 or QQR12626_1

10. 4-Aminobutyraldehyde:NAD+ oxidoreductase, EC 1.2.1.3, 1.1.1.70
   H2O + NADP + 4-Aminobutanal → 2 H+ + NADPH + GABA  (cytosol)
   Genes: QQR11082_1 or QQR12626_1

11. Retinol:NAD+ oxidoreductase, EC 1.1.1.1
   NAD + Retinol ⇌ H+ + NADH + Retinal  (cytosol)
   Genes: QQR11613_1

12. Propane-1,3-diol:NAD+ 1-oxidoreductase, EC 1.1.1.1
   H+ + NADH + Propanal ⇌ NAD + Optal  (cytosol)
   Genes: QQR11613_1

13. 4-aminobutanal:NAD+ 1-oxidoreductase, EC 1.2.1.19, 1.5.1.35
   H2O + NAD + 4-Aminobutanal → 2 H+ + NADH + GABA  (cytosol)
   Genes: QQR11082_1 or QQR12626_1

14. Phenylethylalcohol:NAD+ oxidoreductase, EC 1.1.1.1
   NAD + 2-phenylethanol ⇌ H+ + NADH + alpha-Tolualdehyde  (cytosol)
   Genes: QQR11613_1

15. Indole-3-acetaldehyde:NAD+ oxidoreductase, EC 1.2.1.3, 1.1.1.70
   H2O + NAD + Indoleacetaldehyde ⇌ 2 H+ + NADH + Indoleacetate  (cytosol)
   Genes: QQR11082_1 or QQR12626_1

16. 2-Propyn-1-al:NAD+ oxidoreductase, EC 1.2.1.3, 1.1.1.70
   H2O + NAD + 2-Propyn-1-al ⇌ 2 H+ + NADH + Propynoate  (cytosol)
   Genes: QQR11082_1 or QQR12626_1

17. D-Glucuronolactone:NAD+ oxidoreductase, EC 1.2.1.3, 1.1.1.70
   2 H2O + NAD + Glucurone → 3 H+ + NADH + D-Glucarate  (cytosol)
   Genes: QQR11082_1 or QQR12626_1

18. 4-Trimethylammoniobutanal:NAD+ 1-oxidoreductase, EC 1.2.1.47
   H2O + NAD + 4-Trimethylammoniobutanal ⇌ 2 H+ + NADH + gamma-butyrobetaine  (cytosol)
   Genes: QQR11082_1 or QQR12626_1

19. 3,4-Dihydroxyphenylacetaldehyde:NAD+ oxidoreductase, EC 1.2.1.29
   H2O + NAD + Protocatechuatealdehyde ⇌ 2 H+ + NADH + Homoprotocatechuate  (cytosol)
   Genes: QQR11082_1 or QQR12626_1

20. (S)-Methylmalonate semialdehyde:NAD+ oxidoreductase, EC 1.2.1.3, 1.1.1.70
   H2O + NAD + 3-Oxo-2-methylpropanoate ⇌ 2 H+ + NADH + Methylmalonate  (cytosol)
   Genes: QQR11082_1 or QQR12626_1

21. Imidazole acetaldehyde:NAD+ oxidoreductase, EC 1.2.1.3, 1.1.1.70
   H2O + NAD + Imidazole acetaldehyde ⇌ 2 H+ + NADH + 4-Imidazoleacetate  (cytosol)
   Genes: QQR11082_1 or QQR12626_1

22. 4-Hydroxyphenylethanol:NAD+ oxidoreductase, EC 1.1.1.1
   NAD + Tyrosol ⇌ H+ + NADH + 4-Hydroxyphenylacetaldehyde  (cytosol)
   Genes: QQR11613_1

23. rxn03282, EC 1.1.1.1
   NAD + 5beta-Cholestane-3alpha,7alpha,26-triol ⇌ H+ + NADH + 3alpha,7alpha-Dihydroxy-5beta-cholestan-26-al  (cytosol)
   Genes: QQR11613_1

24. 3alpha,7alpha-Dihydroxy-5beta-cholestan-26-al:NAD+ oxidoreductase, EC 1.2.1.3, 1.1.1.70
   H2O + NAD + 3alpha,7alpha-Dihydroxy-5beta-cholestan-26-al ⇌ 2 H+ + NADH + 3alpha,7alpha-Dihydroxy-5beta-cholestanate  (cytosol)
   Genes: QQR11082_1 or QQR12626_1

25. 3,4-Dihydroxyphenylethyleneglycol:NAD+ oxidoreductase, EC 1.1.1.1
   NAD + 3,4-Dihydroxyphenylethyleneglycol ⇌ H+ + NADH + 3,4-Dihydroxymandelaldehyde  (cytosol)
   Genes: QQR11613_1

26. 3,4-Dihydroxymandelaldehyde:NAD+ oxidoreductase, EC 1.2.1.5
   H2O + NAD + 3,4-Dihydroxymandelaldehyde ⇌ 2 H+ + NADH + Dihydroxymandelic acid  (cytosol)
   Genes: QQR11082_1 or QQR12626_1

27. 3-Methoxy-4-hydroxyphenylglycolaldehyde:NAD+ oxidoreductase, EC 1.2.1.5
   H2O + NAD + 3-Methoxy-4-hydroxyphenylglycolaldehyde ⇌ 2 H+ + NADH + Vanillylmandelic acid  (cytosol)
   Genes: QQR11082_1 or QQR12626_1

28. 5-Hydroxyindoleacetaldehyde:NAD+ oxidoreductase, EC 1.2.1.3, 1.1.1.70
   H2O + NAD + 5-Hydroxyindoleacetaldehyde ⇌ 2 H+ + NADH + 5-Hydroxyindoleacetate  (cytosol)
   Genes: QQR11082_1 or QQR12626_1

29. N4-Acetylaminobutanal:NAD+ oxidoreductase, EC 1.2.1.3, 1.1.1.70
   H2O + NAD + N4-Acetylaminobutanal ⇌ 2 H+ + NADH + 4-Acetamidobutanoate  (cytosol)
   Genes: QQR11082_1 or QQR12626_1

30. Chloroacetaldehyde:NAD+ oxidoreductase, EC 1.2.1.3, 1.1.1.70
   H2O + NAD + 2-Chloroethanal ⇌ 2 H+ + NADH + Chloroacetic acid  (cytosol)
   Genes: QQR11082_1 or QQR12626_1

31. 3-Methylbutanol:NAD(P) oxidoreductase, EC 1.1.1.1
   NAD + Isoamyl alcohol ⇌ H+ + NADH + 3-Methylbutanal  (cytosol)
   Genes: QQR11613_1

32. Aldehyde:NAD+ oxidoreductase, EC 1.2.1.3, 1.1.1.70
   H2O + NAD + Perillaldehyde ⇌ 2 H+ + NADH + Perillic acid  (cytosol)
   Genes: QQR11082_1 or QQR12626_1

33. 1-hydroxymethylnaphthalene:NAD+ oxidoreductase, EC 1.1.1.1
   NAD + 1-Naphthalenemethanol ⇌ H+ + NADH + 1-Naphthaldehyde  (cytosol)
   Genes: QQR11613_1

34. (2-naphthyl)methanol:NAD+ oxidoreductase, EC 1.1.1.1
   NAD + (2-Naphthyl)methanol ⇌ H+ + NADH + 2-Naphthaldehyde  (cytosol)
   Genes: QQR11613_1

35. Trichloroethanol:NAD+ oxidoreductase, EC 1.1.1.1
   H+ + NADH + Chloral hydrate → H2O + NAD + Trichloroethanol  (cytosol)
   Genes: QQR11613_1

36. 1-octanal dehydrogenase (NAD+), EC 1.2.1.3, 1.1.1.70
   H2O + NAD + octanal ⇌ 2 H+ + NADH + octanoate  (cytosol)
   Genes: QQR11082_1 or QQR12626_1

37. fatty aldehyde dehydrogenase, EC 1.2.1.3, 1.1.1.70
   H2O + NAD + 1-Octanal ⇌ 2 H+ + NADH + octanoate  (cytosol)
   Genes: QQR11082_1 or QQR12626_1

38. alcophosphamide:NAD+ oxidoreductase, EC 1.1.1.1
   H+ + NADH + Aldophosphamide ⇌ NAD + Alcophosphamide  (cytosol)
   Genes: QQR11613_1

39. 2-phenyl-1,3-propanediol monocarbamate:NAD+ oxidoreductase, EC 1.1.1.1
   NAD + 2-Phenyl-1,3-propanediol monocarbamate ⇌ H+ + NADH + 3-Carbamoyl-2-phenylpropionaldehyde  (cytosol)
   Genes: QQR11613_1

40. 4-hydroxy-5-phenyltetrahydro-1,3-oxazin-2-one:NAD+ oxidoreductase, EC 1.1.1.1
   NAD + 4-Hydroxy-5-phenyltetrahydro-1,3-oxazin-2-one ⇌ H+ + NADH + 5-Phenyl-1,3-oxazinane-2,4-dione  (cytosol)
   Genes: QQR11613_1

41. trans-3-Chloro-2-propene-1-ol:NAD+ oxidoreductase, EC 1.1.1.1
   NAD + trans-3-Chloro-2-propene-1-ol ⇌ H+ + NADH + 3-Chloroallyl aldehyde  (cytosol)
   Genes: QQR11613_1

42. cis-3-Chloro-2-propene-1-ol:NAD+ oxidoreductase, EC 1.1.1.1
   NAD + cis-3-Chloro-2-propene-1-ol ⇌ H+ + NADH + cis-3-Chloroallyl aldehyde  (cytosol)
   Genes: QQR11613_1

43. 3-Butyn-1-al:NAD+ oxidoreductase, EC 1.2.1.3, 1.1.1.70
   H2O + NAD + 3-Butyn-1-al ⇌ 2 H+ + NADH + 3-Butynoate  (cytosol)
   Genes: QQR11082_1 or QQR12626_1

Genes: QQR11082_1, QQR12626_1, QQR11613_1, QQR13436_1, QQR13508_1